Glycerophospholipid metabolism in Neisseria cinerea
Subsystem of 483.11 (emmamglass/ProbioticsAndWomensHealth), a genome-scale metabolic model of Neisseria cinerea. It holds 19 reactions and 13 genes.
The model file names no subsystems; reactions are grouped by the subsystem or pathway that their identifiers have in BiGG, VMH, KEGG or MetaCyc, so a group may be only a fragment of its pathway.
Identifiers like lbl:LBL_1850 are KEGG genes, often of other species, which seem to stand in for this genome's matching genes.

1. Phsophatidyl-L-serine carboxy-lyase (rxn06090_c), EC 4.1.1.65
   ps_BS + H+ ⇌ Phosphatidylethanolamine + CO2  (cytosol)
   Genes: lbl:LBL_1850 or lbj:LBJ_1632 or ncz:NCTC10294_00851

2. Phosphatidylethanolamine 2-acylhydrolase (rxn06088_c), EC 3.1.1.4
   H2O + Phosphatidylethanolamine ⇌ L-2-Lysophosphatidylethanolamine + Carboxylic acid + H+  (cytosol)
   Genes: ncz:NCTC10294_01237

3. L-2-Lysophosphatidylethanolamine aldehydohydrolase (rxn02450_c), EC 3.1.1.5
   L-1-Lysophosphatidylethanolamine + H2O ⇌ Glycerophosphoethanolamine + Carboxylic acid + H+  (cytosol)
   Genes: aym:YM304_37040

4. 1-Acyl-sn-glycero-3-phosphoethanolamine aldehydohydrolase (rxn06375_c), EC 3.1.1.5
   L-2-Lysophosphatidylethanolamine + H2O ⇌ Carboxylic acid + H+ + Glycerophosphoethanolamine  (cytosol)
   Genes: aym:YM304_37040

5. 2-Lysophosphatidylcholine Acylhydrolase (rxn15666_c), EC 3.1.1.5
   2-Lysolecithin + H2O ⇌ Carboxylic acid + H+ + Glycerophosphocholine  (cytosol)
   Genes: aym:YM304_37040

6. Phosphatidylserine 1-acylhydrolase (rxn06562_c), EC 3.1.1.32
   H2O + ps_BS ⇌ 2-Acyl-sn-glycero-3-phosphoserine + Carboxylic acid + H+  (cytosol)
   Genes: ncz:NCTC10294_01237

7. Phosphatidylethanolamine 1-acylhydrolase (rxn06089_c), EC 3.1.1.32
   H2O + Phosphatidylethanolamine ⇌ Carboxylic acid + H+ + L-1-Lysophosphatidylethanolamine  (cytosol)
   Genes: ncz:NCTC10294_01237

8. 2-Acyl-sn-glycero-3-phosphocholine acylhydrolase (rxn15365_c), EC 3.1.1.5
   3-Lysolecithin + H2O ⇌ Glycerophosphocholine + Fatty acid + H+  (cytosol)
   Genes: aym:YM304_37040

9. Phosphatidylcholine 2-acylhydrolase (rxn15169_c), EC 3.1.1.4
   Lecithin + H2O ⇌ H+ + 2-Lysolecithin + Fatty acid  (cytosol)
   Genes: ncz:NCTC10294_01237

10. Phosphatidylcholine 1-acylhydrolase (rxn15170_c), EC 3.1.1.32
   H2O + Lecithin ⇌ H+ + 3-Lysolecithin + Fatty acid  (cytosol)
   Genes: ncz:NCTC10294_01237

11. S-adenosylmethionine:diacylglycerylhomoserine N-methyltransferase (diacylglyceryl-N,N,N-trimethylhomoserine-forming) (rxn15943_c)
   DGHS + 3 S-Adenosyl-L-methionine ⇌ DGTS + 3 S-Adenosyl-homocysteine + 3 H+  (cytosol)
   Genes: aak:AA2016_2790

12. Ethanolamine Ammonia-Lyase (Acetaldehyde-Forming) (rxn00539_c), EC 4.3.1.7
   Aminoethanol → NH3 + Acetaldehyde  (cytosol)
   Genes: tjr:TherJR_0036

13. Phosphatidylglycerophosphate phosphohydrolase (rxn06080_c), EC 3.1.3.27
   Phosphatidylglycerophosphate + H2O ⇌ Phosphate + Phosphatidylglycerol  (cytosol)
   Genes: ncz:NCTC10294_00097

14. cardiolipin synthase (rxn07267_c), EC 2.7.8.-
   2 Phosphatidylglycerol ⇌ Glycerol + Cardiolipin  (cytosol)
   Genes: xph:XppCFBP6546_13635 or poa:CW731_04880

15. Cdp-Diacylglycerol:Phosphatidylglycerol 3-Phosphatidyltransferase (rxn06081_c), EC 2.7.8.-
   CDP-diacylglycerol + Phosphatidylglycerol ⇌ Cardiolipin + CMP + H+  (cytosol)
   Genes: ncz:NCTC10294_01068

16. Phosphatidylglycerol cholinephosphohydrolase (rxn06079_c), EC 3.1.4.3
   Phosphatidylglycerol + H2O ⇌ H+ + Glycerol-3-phosphate + 1,2-Diacyl-sn-glycerol  (cytosol)

17. 1.1.1.8-RXN (rxn37873_c), EC 1.1.1.94
   Glycerol-3-phosphate + NAD ⇌ NADH + H+ + Glycerone-phosphate  (cytosol)
   Genes: ncz:NCTC10294_01382

18. Glycerol-3-Phosphate Dehydrogenase (Nad(P)+)-(Nadp) (rxn31786_c), EC 1.1.1.94
   NADP + Glycerol-3-phosphate ⇌ NADPH + H+ + Glycerone-phosphate  (cytosol)
   Genes: ncz:NCTC10294_01382

19. CTP:phosphatidate cytidyltransferase (rxn06043_c), EC 2.7.7.41
   CTP + 1,2-diacyl-sn-glycerol 3-phosphate ⇌ PPi + CDP-diacylglycerol  (cytosol)
   Genes: ncz:NCTC10294_01702